# Chloroalkane and chloroalkene degradation - Mycoplasmoides gallisepticum R(low)
KEGG pathway mga00625
Organism: Mycoplasmoides gallisepticum R(low) (Prokaryotes > Bacteria > Mycoplasmatota > Mycoplasmoides)
The steps and any description are KEGG's general ones. This genome's genes are matched to them by orthology.
Class: Metabolism > Xenobiotics biodegradation and metabolism

Reactions
Chloroacetaldehyde => Chloroacetic acid. Chloroacetaldehyde + NAD+ + H2O <=> Chloroacetic acid + NADH + H+ (R05286, EC 1.2.1.3). Catalysed by aldehyde dehydrogenase (NAD+): MGA_0590.
trans-3-Chloroallyl aldehyde => trans-3-Chloroacrylic acid. trans-3-Chloroallyl aldehyde + H2O <=> trans-3-Chloroacrylic acid + 2 H+ (R05237, EC 1.2.1.3). Catalysed by aldehyde dehydrogenase (NAD+): MGA_0590.
cis-3-Chloroallyl aldehyde => cis-3-Chloroacrylic acid. cis-3-Chloroallyl aldehyde + H2O <=> cis-3-Chloroacrylic acid + 2 H+ (R05238, EC 1.2.1.3). Catalysed by aldehyde dehydrogenase (NAD+): MGA_0590.
